Pathway: Cytoskeleton in muscle cells - Clavispora lusitaniae ATCC 42720
KEGG pathway clu04820
Organism: Clavispora lusitaniae ATCC 42720 (Eukaryotes > Fungi > Ascomycetes > Pichiomycetes)
Projected from a reference pathway through KEGG orthologs, so not all of it need apply to this organism.
Class: Cellular Processes > Cell motility

Genes:
CLUG_01018: hypothetical protein [K19720]
CLUG_04911: hypothetical protein [K10352]
CLUG_05413: hypothetical protein [K10364]
CLUG_00342: hypothetical protein [K10365]
CLUG_03897: enolase 1 [K01689; EC 4.2.1.11]
CLUG_02763: hypothetical protein [K01490; EC 3.5.4.6]
